One subsystem of AGORA2 Stenotrophomonas maltophilia PML168, a genome-scale metabolic model of Stenotrophomonas maltophilia PML168, version 2.01: 120 reactions and 26 genes.

1. 10-methyl-undecanoyl-ACPmalonyl-[acyl-carrier-protein] C-acyltransferase (decarboxylating), EC 2.3.1.41
   10-methyl-undecanoyl-ACP + H+ + Malonyl-[acyl-carrier protein] -> 12-methyl-3-oxo-tridecanoyl-ACP + acyl carrier protein + CO2  (cytosol)
   Genes: BN96_RS15410 and (BN96_RS15435 or BN96_RS09430)

2. 12-methyl-3-oxo-tridecanoyl-ACPNADP+ oxidoreductase, EC 1.1.1.100
   12-methyl-3-oxo-tridecanoyl-ACP + H+ + NADPH <-> 12-methyl-3-hydroxy-tridecanoyl-ACP + NADP+  (cytosol)
   Genes: BN96_RS14790 or BN96_RS06515 or BN96_RS15425

3. 12-methyl-tridecanoyl-ACPmalonyl-[acyl-carrier-protein] C-acyltransferase (decarboxylating), EC 2.3.1.41
   12-methyl-tridecanoyl-ACP + H+ + Malonyl-[acyl-carrier protein] -> 14-methyl-3-oxo-pentadecanoyl-ACP + acyl carrier protein + CO2  (cytosol)
   Genes: (BN96_RS09430 or BN96_RS15435) and BN96_RS15410

4. 14-methyl-3-oxo-pentadecanoyl-ACPNADP+ oxidoreductase, EC 1.1.1.100
   14-methyl-3-oxo-pentadecanoyl-ACP + H+ + NADPH <-> 14-methyl-3-hydroxy-pentadecanoyl-ACP + NADP+  (cytosol)
   Genes: BN96_RS15425 or BN96_RS06515 or BN96_RS14790

5. 3-oxoacyl-[acyl-carrier-protein] synthase (n-C16:0), EC 2.3.1.41
   H+ + Malonyl-[acyl-carrier protein] + Myristoyl-ACP (n-C14:0ACP) -> 3-Oxohexadecanoyl-[acyl-carrier protein] + acyl carrier protein + CO2  (cytosol)
   Genes: ((BN96_RS15435 or BN96_RS09430) and BN96_RS15410) or BN96_RS17570

6. 3-oxoacyl-[acyl-carrier-protein] reductase (n-C16:0), EC 1.1.1.100
   3-Oxohexadecanoyl-[acyl-carrier protein] + H+ + NADPH <-> R-3-hydroxypalmitoyl-[acyl-carrier protein] + NADP+  (cytosol)
   Genes: BN96_RS15425 or BN96_RS14790 or BN96_RS06515

7. 3-oxoacyl-[acyl-carrier-protein] synthase (n-C18:0), EC 2.3.1.41
   H+ + Malonyl-[acyl-carrier protein] + Palmitoyl-ACP (n-C16:0ACP) -> 3-Oxooctadecanoyl-[acyl-carrier protein] + acyl carrier protein + CO2  (cytosol)
   Genes: (BN96_RS09430 or BN96_RS15435) and BN96_RS15410

8. 3-oxoacyl-[acyl-carrier-protein] reductase (n-C18:0), EC 1.1.1.100
   3-Oxooctadecanoyl-[acyl-carrier protein] + H+ + NADPH <-> (R)-3-Hydroxyoctadecanoyl-[acyl-carrier protein] + NADP+  (cytosol)
   Genes: BN96_RS06515 or BN96_RS14790 or BN96_RS15425

9. 2-methylpropionyl-ACPmalonyl-[acyl-carrier-protein] C-acyltransferase (decarboxylating), EC 2.3.1.41
   2-methylpropionyl-ACP,isobutyryl-ACP + H+ + Malonyl-[acyl-carrier protein] -> 4-methyl-3-oxo-pentanoyl-ACP + acyl carrier protein + CO2  (cytosol)
   Genes: BN96_RS15410 and (BN96_RS09430 or BN96_RS15435)

10. 4-methyl-3-oxo-pentanoyl-ACPNADP+ oxidoreductase, EC 1.1.1.100
   4-methyl-3-oxo-pentanoyl-ACP + H+ + NADPH <-> 4-methyl-3-hydroxy-pentanoyl-ACP + NADP+  (cytosol)
   Genes: BN96_RS15425 or BN96_RS14790 or BN96_RS06515

11. 3-methylbutanoyl-ACPmalonyl-[acyl-carrier-protein] C-acyltransferase (decarboxylating), EC 2.3.1.41
   3-methylbutanoyl-ACP,isovaleryl-ACP + H+ + Malonyl-[acyl-carrier protein] -> 5-methyl-3-oxo-hexanoyl-ACP + acyl carrier protein + CO2  (cytosol)
   Genes: (BN96_RS15435 or BN96_RS09430) and BN96_RS15410

12. 5-methyl-3-oxo-hexanoyl-ACPNADP+ oxidoreductase, EC 1.1.1.100
   5-methyl-3-oxo-hexanoyl-ACP + H+ + NADPH <-> 5-methyl-3-hydroxy-hexanoyl-ACP + NADP+  (cytosol)
   Genes: BN96_RS15425 or BN96_RS06515 or BN96_RS14790

13. 5-methyl-3-hydroxy-hexanoyl-ACP hydro-lyase, EC 4.2.1.59
   5-methyl-3-hydroxy-hexanoyl-ACP -> 5-methyl-trans-hex-2-enoyl-ACP + H2O  (cytosol)

14. 5mthex2eACP[c][e]:nad[c]P+ oxidoreductase (A-specific), EC 1.3.1.10
   5-methyl-trans-hex-2-enoyl-ACP + H+ + NADPH -> 5-methyl-hexanoyl-ACP + NADP+  (cytosol)

15. 5-methyl-hexanoyl-ACPmalonyl-[acyl-carrier-protein] C-acyltransferase (decarboxylating), EC 2.3.1.41
   5-methyl-hexanoyl-ACP + H+ + Malonyl-[acyl-carrier protein] -> 7-methyl-3-oxo-octanoyl-ACP + acyl carrier protein + CO2  (cytosol)
   Genes: (BN96_RS09430 or BN96_RS15435) and BN96_RS15410

16. 7-methyl-3-oxo-octanoyl-ACPNADP+ oxidoreductase, EC 1.1.1.100
   7-methyl-3-oxo-octanoyl-ACP + H+ + NADPH <-> 7-methyl-3-hydroxy-octanoyl-ACP + NADP+  (cytosol)
   Genes: BN96_RS15425 or BN96_RS06515 or BN96_RS14790

17. 7-methyl-3-hydroxy-octanoyl-ACP hydro-lyase, EC 4.2.1.59
   7-methyl-3-hydroxy-octanoyl-ACP -> 7-methyl-trans-oct-2-enoyl-ACP + H2O  (cytosol)

18. 7mtoct2eACP[c][e]:nad[c]P+ oxidoreductase (A-specific), EC 1.3.1.10
   7-methyl-trans-oct-2-enoyl-ACP + H+ + NADPH -> 7-methyl-octanoyl-ACP + NADP+  (cytosol)

19. 7-methyl-octanoyl-ACPmalonyl-[acyl-carrier-protein] C-acyltransferase (decarboxylating), EC 2.3.1.41
   7-methyl-octanoyl-ACP + H+ + Malonyl-[acyl-carrier protein] -> 9-methyl-3-oxo-decanoyl-ACP + acyl carrier protein + CO2  (cytosol)
   Genes: BN96_RS15410 and (BN96_RS15435 or BN96_RS09430)

20. 9-methyl-3-oxo-decanoyl-ACPNADP+ oxidoreductase, EC 1.1.1.100
   9-methyl-3-oxo-decanoyl-ACP + H+ + NADPH <-> 9-methyl-3-hydroxy-decanoyl-ACP + NADP+  (cytosol)
   Genes: BN96_RS14790 or BN96_RS06515 or BN96_RS15425

21. 9-methyl-3-hydroxy-decanoyl-ACP hydro-lyase, EC 4.2.1.59
   9-methyl-3-hydroxy-decanoyl-ACP -> 9-methyl-trans-dec-2-enoyl-ACP + H2O  (cytosol)

22. 9-methyl-trans-dec-2-enoyl-ACPNAD+ oxidoreductase (A-specific), EC 1.3.1.9
   9-methyl-trans-dec-2-enoyl-ACP + H+ + NADH -> 9-methyl-decanoyl-ACP + NAD+  (cytosol)

23. 9-methyl-decanoyl-ACPmalonyl-[acyl-carrier-protein] C-acyltransferase (decarboxylating), EC 2.3.1.41
   9-methyl-decanoyl-ACP + H+ + Malonyl-[acyl-carrier protein] -> 11-methyl-3-oxo-dodecanoyl-ACP + acyl carrier protein + CO2  (cytosol)
   Genes: (BN96_RS09430 or BN96_RS15435) and BN96_RS15410

24. 11-methyl-3-oxo-dodecanoyl-ACPNADP+ oxidoreductase, EC 1.1.1.100
   11-methyl-3-oxo-dodecanoyl-ACP + H+ + NADPH <-> 11-methyl-3-hydroxy-dodecanoyl-ACP + NADP+  (cytosol)
   Genes: BN96_RS15425 or BN96_RS06515 or BN96_RS14790

25. 11-methyl-3-hydroxy-dodecanoyl-ACP hydro-lyase, EC 4.2.1.59
   11-methyl-3-hydroxy-dodecanoyl-ACP -> 11-methyl-trans-dodec-2-enoyl-ACP + H2O  (cytosol)

26. 11-methyl-trans-dodec-2-enoyl-ACPNAD+ oxidoreductase (A-specific), EC 1.3.1.9
   11-methyl-trans-dodec-2-enoyl-ACP + H+ + NADH -> 11-methyl-dodecanoyl-ACP + NAD+  (cytosol)

27. 11-methyl-dodecanoyl-ACPmalonyl-[acyl-carrier-protein] C-acyltransferase (decarboxylating), EC 2.3.1.41
   11-methyl-dodecanoyl-ACP + H+ + Malonyl-[acyl-carrier protein] -> 13-methyl-3-oxo-tetra-decanoyl-ACP + acyl carrier protein + CO2  (cytosol)
   Genes: (BN96_RS15435 or BN96_RS09430) and BN96_RS15410

28. 13-methyl-3-oxo-tetra-decanoyl-ACPNADP+ oxidoreductase, EC 1.1.1.100
   13-methyl-3-oxo-tetra-decanoyl-ACP + H+ + NADPH <-> 13-methyl-3-hydroxy-tetra-decanoyl-ACP + NADP+  (cytosol)
   Genes: BN96_RS14790 or BN96_RS06515 or BN96_RS15425

29. 13-methyl-3-hydroxy-tetra-decanoyl-ACP hydro-lyase, EC 4.2.1.59
   13-methyl-3-hydroxy-tetra-decanoyl-ACP -> 13-methyl-trans-tetra-dec-2-enoyl-ACP + H2O  (cytosol)

30. 13-methyl-trans-tetra-dec-2-enoyl-ACPNAD+ oxidoreductase (A-specific), EC 1.3.1.9
   13-methyl-trans-tetra-dec-2-enoyl-ACP + H+ + NADH -> 13-methyl-tetra-decanoyl-ACP + NAD+  (cytosol)

31. 13-methyl-tetra-decanoyl-ACPmalonyl-[acyl-carrier-protein] C-acyltransferase (decarboxylating), EC 2.3.1.41
   13-methyl-tetra-decanoyl-ACP + H+ + Malonyl-[acyl-carrier protein] -> 15-methyl-3-oxo-hexa-decanoyl-ACP + acyl carrier protein + CO2  (cytosol)
   Genes: BN96_RS15410 and (BN96_RS15435 or BN96_RS09430)

32. 15-methyl-3-oxo-hexa-decanoyl-ACPNADP+ oxidoreductase, EC 1.1.1.100
   15-methyl-3-oxo-hexa-decanoyl-ACP + H+ + NADPH <-> 15-methyl-3-hydroxy-hexa-decanoyl-ACP + NADP+  (cytosol)
   Genes: BN96_RS15425 or BN96_RS06515 or BN96_RS14790

33. 15-methyl-3-hydroxy-hexa-decanoyl-ACP hydro-lyase, EC 4.2.1.59
   15-methyl-3-hydroxy-hexa-decanoyl-ACP -> 15-methyl-trans-hexa-dec-2-enoyl-ACP + H2O  (cytosol)

34. 15mtpalm2eACP[c][e]:nad[c]P+ oxidoreductase (A-specific), EC 1.3.1.10
   15-methyl-trans-hexa-dec-2-enoyl-ACP + H+ + NADPH -> 15-methyl-hexa-decanoyl-ACP + NADP+  (cytosol)

35. 4-methyl-3-oxo-hexanoyl-ACPmalonyl-[acyl-carrier-protein] C-acyltransferase (decarboxylating), EC 2.3.1.41
   2-methylbutanoyl-ACP,2-methylbutyryl-ACP + H+ + Malonyl-[acyl-carrier protein] -> 4-methyl-3-oxo-hexanoyl-ACP + acyl carrier protein + CO2  (cytosol)
   Genes: BN96_RS15410 and (BN96_RS09430 or BN96_RS15435)

36. 4-methyl-3-oxo-hexanoyl-ACPNADP+ oxidoreductase, EC 1.1.1.100
   4-methyl-3-oxo-hexanoyl-ACP + H+ + NADPH <-> 4-methyl-3-hydroxy-hexanoyl-ACP + NADP+  (cytosol)
   Genes: BN96_RS15425 or BN96_RS06515 or BN96_RS14790

37. 4-methyl-3-hydroxy-hexanoyl-ACP hydro-lyase, EC 4.2.1.59
   4-methyl-3-hydroxy-hexanoyl-ACP -> 4-methyl-trans-hex-2-enoyl-ACP + H2O  (cytosol)

38. 4mthex2eACP[c][e]:nad[c]P+ oxidoreductase (A-specific), EC 1.3.1.10
   4-methyl-trans-hex-2-enoyl-ACP + H+ + NADPH -> 4-methyl-hexanoyl-ACP + NADP+  (cytosol)

39. 4-methyl-hexanoyl-ACPmalonyl-[acyl-carrier-protein] C-acyltransferase (decarboxylating), EC 2.3.1.41
   4-methyl-hexanoyl-ACP + H+ + Malonyl-[acyl-carrier protein] -> 6-methyl-3-oxo-octanoyl-ACP + acyl carrier protein + CO2  (cytosol)
   Genes: (BN96_RS09430 or BN96_RS15435) and BN96_RS15410

40. 6-methyl-3-oxo-octanoyl-ACPNADP+ oxidoreductase, EC 1.1.1.100
   6-methyl-3-oxo-octanoyl-ACP + H+ + NADPH <-> 6-methyl-3-hydroxy-octanoyl-ACP + NADP+  (cytosol)
   Genes: BN96_RS14790 or BN96_RS06515 or BN96_RS15425

41. 6-methyl-3-hydroxy-octanoyl-ACP hydro-lyase, EC 4.2.1.59
   6-methyl-3-hydroxy-octanoyl-ACP -> 6-methyl-trans-oct-2-enoyl-ACP + H2O  (cytosol)

42. 6-methyl-trans-oct-2-enoyl-ACPNAD+ oxidoreductase (A-specific), EC 1.3.1.9
   6-methyl-trans-oct-2-enoyl-ACP + H+ + NADH -> 6-methyl-octanoyl-ACP + NAD+  (cytosol)

43. 6-methyl-octanoyl-ACPmalonyl-[acyl-carrier-protein] C-acyltransferase (decarboxylating), EC 2.3.1.41
   6-methyl-octanoyl-ACP + H+ + Malonyl-[acyl-carrier protein] -> 8-methyl-3-oxo-decanoyl-ACP + acyl carrier protein + CO2  (cytosol)
   Genes: (BN96_RS15435 or BN96_RS09430) and BN96_RS15410

44. 8-methyl-3-oxo-decanoyl-ACPNADP+ oxidoreductase, EC 1.1.1.100
   8-methyl-3-oxo-decanoyl-ACP + H+ + NADPH <-> 8-methyl-3-hydroxy-decanoyl-ACP + NADP+  (cytosol)
   Genes: BN96_RS06515 or BN96_RS14790 or BN96_RS15425

45. 8-methyl-3-hydroxy-decanoyl-ACP hydro-lyase, EC 4.2.1.59
   8-methyl-3-hydroxy-decanoyl-ACP -> 8-methyl-trans-dec-2-enoyl-ACP + H2O  (cytosol)

46. 8-methyl-trans-dec-2-enoyl-ACPNAD+ oxidoreductase (A-specific), EC 1.3.1.9
   8-methyl-trans-dec-2-enoyl-ACP + H+ + NADH -> 8-methyl-decanoyl-ACP + NAD+  (cytosol)

47. 8-methyl-decanoyl-ACPmalonyl-[acyl-carrier-protein] C-acyltransferase (decarboxylating), EC 2.3.1.41
   8-methyl-decanoyl-ACP + H+ + Malonyl-[acyl-carrier protein] -> 10-methyl-3-oxo-dodecanoyl-ACP + acyl carrier protein + CO2  (cytosol)
   Genes: (BN96_RS15435 or BN96_RS09430) and BN96_RS15410

48. 10-methyl-3-oxo-dodecanoyl-ACPNADP+ oxidoreductase, EC 1.1.1.100
   10-methyl-3-oxo-dodecanoyl-ACP + H+ + NADPH <-> 10-methyl-3-hydroxy-dodecanoyl-ACP + NADP+  (cytosol)
   Genes: BN96_RS06515 or BN96_RS14790 or BN96_RS15425

49. 10-methyl-3-hydroxy-dodecanoyl-ACP hydro-lyase, EC 4.2.1.59
   10-methyl-3-hydroxy-dodecanoyl-ACP -> 10-methyl-trans-dodec-2-enoyl-ACP + H2O  (cytosol)

50. 10mtddec2eACP[c][e]:nad[c]P+ oxidoreductase (A-specific), EC 1.3.1.10
   10-methyl-trans-dodec-2-enoyl-ACP + H+ + NADPH -> 10-methyl-dodecanoyl-ACP + NADP+  (cytosol)

51. 10-methyl-dodecanoyl-ACPmalonyl-[acyl-carrier-protein] C-acyltransferase (decarboxylating), EC 2.3.1.41
   10-methyl-dodecanoyl-ACP + H+ + Malonyl-[acyl-carrier protein] -> 12-methyl-3-oxo-tetra-decanoyl-ACP + acyl carrier protein + CO2  (cytosol)
   Genes: BN96_RS15410 and (BN96_RS15435 or BN96_RS09430)

52. 12-methyl-3-oxo-tetra-decanoyl-ACPNADP+ oxidoreductase, EC 1.1.1.100
   12-methyl-3-oxo-tetra-decanoyl-ACP + H+ + NADPH <-> 12-methyl-3-hydroxy-tetra-decanoyl-ACP + NADP+  (cytosol)
   Genes: BN96_RS15425 or BN96_RS14790 or BN96_RS06515

53. 12-methyl-3-hydroxy-tetra-decanoyl-ACP hydro-lyase, EC 4.2.1.59
   12-methyl-3-hydroxy-tetra-decanoyl-ACP -> 12-methyl-trans-tetra-dec-2-enoyl-ACP + H2O  (cytosol)

54. 12-methyl-trans-tetra-dec-2-enoyl-ACPNAD+ oxidoreductase (A-specific), EC 1.3.1.9
   12-methyl-trans-tetra-dec-2-enoyl-ACP + H+ + NADH -> 12-methyl-tetra-decanoyl-ACP + NAD+  (cytosol)

55. 12-methyl-tetra-decanoyl-ACPmalonyl-[acyl-carrier-protein] C-acyltransferase (decarboxylating), EC 2.3.1.41
   12-methyl-tetra-decanoyl-ACP + H+ + Malonyl-[acyl-carrier protein] -> 14-methyl-3-oxo-hexa-decanoyl-ACP + acyl carrier protein + CO2  (cytosol)
   Genes: (BN96_RS09430 or BN96_RS15435) and BN96_RS15410

56. 14-methyl-3-oxo-hexa-decanoyl-ACPNADP+ oxidoreductase, EC 1.1.1.100
   14-methyl-3-oxo-hexa-decanoyl-ACP + H+ + NADPH <-> 14-methyl-3-hydroxy-hexa-decanoyl-ACP + NADP+  (cytosol)
   Genes: BN96_RS15425 or BN96_RS14790 or BN96_RS06515

57. 14-methyl-3-hydroxy-hexa-decanoyl-ACP hydro-lyase, EC 4.2.1.59
   14-methyl-3-hydroxy-hexa-decanoyl-ACP -> 14-methyl-trans-hexa-dec-2-enoyl-ACP + H2O  (cytosol)

58. 14mtpalm2eACP[c][e]:nad[c]P+ oxidoreductase (A-specific), EC 1.3.1.10
   14-methyl-trans-hexa-dec-2-enoyl-ACP + H+ + NADPH -> 14-methyl-hexa-decanoyl-ACP + NADP+  (cytosol)

59. 4-methyl-pentanoyl-ACPmalonyl-[acyl-carrier-protein] C-acyltransferase (decarboxylating), EC 2.3.1.41
   4-methyl-pentanoyl-ACP + H+ + Malonyl-[acyl-carrier protein] -> 6-methyl-3-oxo-heptanoyl-ACP + acyl carrier protein + CO2  (cytosol)
   Genes: (BN96_RS09430 or BN96_RS15435) and BN96_RS15410

60. 6-methyl-3-oxo-heptanoyl-ACPNADP+ oxidoreductase, EC 1.1.1.100
   6-methyl-3-oxo-heptanoyl-ACP + H+ + NADPH <-> 6-methyl-3-hydroxy-heptanoyl-ACP + NADP+  (cytosol)
   Genes: BN96_RS15425 or BN96_RS14790 or BN96_RS06515

61. 6-methyl-heptanoyl-ACPmalonyl-[acyl-carrier-protein] C-acyltransferase (decarboxylating), EC 2.3.1.41
   6-methyl-heptanoyl-ACP + H+ + Malonyl-[acyl-carrier protein] -> 8-methyl-3-oxo-nonanoyl-ACP + acyl carrier protein + CO2  (cytosol)
   Genes: BN96_RS15410 and (BN96_RS15435 or BN96_RS09430)

62. 8-methyl-3-oxo-nonanoyl-ACPNADP+ oxidoreductase, EC 1.1.1.100
   8-methyl-3-oxo-nonanoyl-ACP + H+ + NADPH <-> 8-methyl-3-hydroxy-nonanoyl-ACP + NADP+  (cytosol)
   Genes: BN96_RS15425 or BN96_RS14790 or BN96_RS06515

63. 8-methyl-nonanoyl-ACPmalonyl-[acyl-carrier-protein] C-acyltransferase (decarboxylating), EC 2.3.1.41
   8-methyl-nonanoyl-ACP + H+ + Malonyl-[acyl-carrier protein] -> 10-methyl-3-oxo-undecanoyl-ACP + acyl carrier protein + CO2  (cytosol)
   Genes: (BN96_RS15435 or BN96_RS09430) and BN96_RS15410

64. 10-methyl-3-oxo-undecanoyl-ACPNADP+ oxidoreductase, EC 1.1.1.100
   10-methyl-3-oxo-undecanoyl-ACP + H+ + NADPH <-> 10-methyl-3-hydroxy-undecanoyl-ACP + NADP+  (cytosol)
   Genes: BN96_RS15425 or BN96_RS14790 or BN96_RS06515

65. 3-hydroxyacyl-CoA dehydratase (3-hydroxyisobutyryl-CoA), EC 4.2.1.17
   2-Methylprop-2-enoyl-CoA + H2O -> (S)-3-Hydroxyisobutyryl-CoA  (cytosol)
   Genes: BN96_RS16225 or (WP_019185885.1 or BN96_RS11095 or BN96_RS03605 or BN96_RS05505 or WP_019185506.1 or WP_019184522.1 or WP_019182967.1 or WP_019182942.1 or WP_019185507.1)

66. 2-Methylprop-2-enoyl-CoA (2-Methylbut-2-enoyl-CoA), EC 4.2.1.17
   2-methylcrotonoyl-CoA(4-) + H2O <-> (2S,3S)-3-hydroxy-2-methylbutanoyl-CoA(4-)  (cytosol)
   Genes: (WP_019182942.1 or WP_019185507.1 or WP_019184522.1 or WP_019182967.1 or WP_019185885.1 or BN96_RS03605 or BN96_RS05505 or BN96_RS11095 or WP_019185506.1) or BN96_RS16225

67. 3-hydroxyacyl-CoA dehydrogenase (2-Methylacetoacetyl-CoA), EC 1.1.1.35
   (2S,3S)-3-hydroxy-2-methylbutanoyl-CoA(4-) + NAD+ <-> 2-methylacetoacetyl-CoA(4-) + H+ + NADH  (cytosol)
   Genes: ((WP_019183091.1 or WP_019183457.1 or BN96_RS03010 or BN96_RS03605 or BN96_RS05505) and BN96_RS16225) or WP_019182971.1 or (BN96_RS03605 or BN96_RS05505 or BN96_RS03010 or WP_019183091.1 or WP_019183457.1)

68. Fatty-Acid- Coenzyme A Ligase (Tetradecanoate), EC 6.2.1.3
   ATP + CoA + tetradecanoate (n-C14:0) -> AMP + Diphosphate + Tetradecanoyl-CoA (n-C14:0CoA)  (cytosol)
   Genes: BN96_RS02860 or WP_019182941.1

69. C160 Fatty Acid Activation, EC 6.2.1.3
   ATP + CoA + Hexadecanoate (n-C16:0) -> AMP + Palmitoyl-CoA (n-C16:0CoA) + Diphosphate  (cytosol)
   Genes: BN96_RS02860 or WP_019182941.1

70. Fatty-Acid- Coenzyme A Ligase (Hexadecenoate)
   ATP + CoA + Hexadecenoate (n-C16:1) <-> AMP + Hexadecenoyl-CoA (n-C16:1CoA) + Diphosphate  (cytosol)
   Genes: BN96_RS02860 or WP_019182941.1

71. C180 Fatty Acid Activation, EC 6.2.1.3
   ATP + CoA + octadecanoate (n-C18:0) -> AMP + Diphosphate + Stearoyl-CoA (n-C18:0CoA)  (cytosol)
   Genes: WP_019182941.1 or BN96_RS02860

72. C181 Fatty Acid Activation, EC 6.2.1.3
   ATP + CoA + octadecenoate (n-C18:1) -> AMP + Octadecenoyl-CoA (n-C18:1CoA) + Diphosphate  (cytosol)
   Genes: BN96_RS02860 or WP_019182941.1

73. fatty-acid--CoA ligase (ANTEISO15), EC 6.2.1.3
   ATP + CoA + Fatty acid (Anteiso-C15:0) <-> fa4coa,Anteiso-C15:0 CoA Anteisopentadecanoyl-CoA + AMP + Diphosphate  (cytosol)
   Genes: BN96_RS02860 or WP_019182941.1

74. fatty-acid--CoA ligase (ANTEISO17), EC 6.2.1.3
   ATP + CoA + Fatty acid (Anteiso-C17:0) <-> fa12coa,Anteiso-C17:0 CoA Anteisoheptadecanoyl-CoA + AMP + Diphosphate  (cytosol)
   Genes: WP_019182941.1 or BN96_RS02860

75. fatty-acid--CoA ligase (ISO14), EC 6.2.1.3
   ATP + CoA + Fatty acid (Iso-C14:0) <-> AMP + fa1coa,Iso-C14:0 CoA Isotetradecanoyl-CoA + Diphosphate  (cytosol)
   Genes: BN96_RS02860 or WP_019182941.1

76. fatty-acid--CoA ligase (ISO15), EC 6.2.1.3
   ATP + CoA + Fatty acid (Iso-C15:0) <-> AMP + fa3coa,Iso-C15:0 CoA Isopentadecanoyl-CoA + Diphosphate  (cytosol)
   Genes: WP_019182941.1 or BN96_RS02860

77. fatty-acid--CoA ligase (ISO16), EC 6.2.1.3
   ATP + CoA + Fatty acid (iso-C16:0) <-> AMP + fa6coa,Iso-C16:0 CoA Isohexadecanoyl-CoA + Diphosphate  (cytosol)
   Genes: WP_019182941.1 or BN96_RS02860

78. fatty-acid--CoA ligase (ISO17), EC 6.2.1.3
   ATP + CoA + Fatty acid (Iso-C17:0) <-> AMP + fa11coa, Iso-C17:0 CoA Isoheptadecanoyl-CoA + Diphosphate  (cytosol)
   Genes: WP_019182941.1 or BN96_RS02860

79. 3-hydroxyacyl-CoA dehydrogenase (acetoacetyl-CoA), EC 1.1.1.35
   Acetoacetyl-CoA + H+ + NADH <-> (S)-3-hydroxybutanoyl-CoA(4-) + NAD+  (cytosol)
   Genes: (BN96_RS16225 and (BN96_RS03605 or BN96_RS05505 or BN96_RS03010 or WP_019183091.1 or WP_019183457.1)) or (WP_019183457.1 or WP_019183091.1 or BN96_RS03605 or BN96_RS05505 or BN96_RS03010)

80. 3-hydroxyacyl-CoA dehydratase (3-hydroxybutanoyl-CoA), EC 4.2.1.17
   (S)-3-hydroxybutanoyl-CoA(4-) <-> crotonoyl-CoA(4-) + H2O  (cytosol)
   Genes: WP_019185506.1 or BN96_RS03605 or BN96_RS11095 or BN96_RS05505 or WP_019185885.1 or WP_019182942.1 or WP_019185507.1 or WP_019182967.1 or WP_019184522.1

81. 3-hydroxyacyl-CoA dehydrogenase (3-oxohexanoyl-CoA), EC 1.1.1.35
   3-Oxohexanoyl-CoA + H+ + NADH <-> (S)-3-Hydroxyhexanoyl-CoA + NAD+  (cytosol)
   Genes: (BN96_RS16225 and (BN96_RS03010 or BN96_RS05505 or BN96_RS03605 or WP_019183457.1 or WP_019183091.1)) or (BN96_RS03010 or BN96_RS03605 or BN96_RS05505 or WP_019183457.1 or WP_019183091.1)

82. 3-hydroxyacyl-CoA dehydrogenase (3-oxooctanoyl-CoA), EC 1.1.1.35
   3-Oxooctanoyl-CoA + H+ + NADH <-> (S)-3-Hydroxyoctanoyl-CoA + NAD+  (cytosol)
   Genes: ((WP_019183457.1 or WP_019183091.1 or BN96_RS05505 or BN96_RS03605 or BN96_RS03010) and BN96_RS16225) or (WP_019183091.1 or WP_019183457.1 or BN96_RS03010 or BN96_RS03605 or BN96_RS05505)

83. 3-hydroxyacyl-CoA dehydratase (3-hydroxyoctanoyl-CoA), EC 4.2.1.17
   (S)-3-Hydroxyoctanoyl-CoA <-> H2O + trans-Oct-2-enoyl-CoA  (cytosol)
   Genes: WP_019185506.1 or BN96_RS11095 or BN96_RS03605 or BN96_RS05505 or WP_019185885.1 or WP_019182942.1 or WP_019185507.1 or WP_019182967.1 or WP_019184522.1

84. 3-hydroxyacyl-CoA dehydrogenase (3-oxodecanoyl-CoA), EC 1.1.1.35
   3-Oxodecanoyl-CoA + H+ + NADH <-> (S)-3-Hydroxydecanoyl-CoA + NAD+  (cytosol)
   Genes: ((WP_019183091.1 or WP_019183457.1 or BN96_RS03010 or BN96_RS03605 or BN96_RS05505) and BN96_RS16225) or (BN96_RS03010 or BN96_RS03605 or BN96_RS05505 or WP_019183091.1 or WP_019183457.1)

85. 3-hydroxyacyl-CoA dehydratase (3-hydroxydecanoyl-CoA), EC 4.2.1.17
   (S)-3-Hydroxydecanoyl-CoA <-> trans-Dec-2-enoyl-CoA + H2O  (cytosol)
   Genes: BN96_RS03605 or BN96_RS05505 or BN96_RS11095 or WP_019185885.1 or WP_019185506.1 or WP_019182967.1 or WP_019184522.1 or WP_019185507.1 or WP_019182942.1

86. 3-hydroxyacyl-CoA dehydrogenase (3-oxododecanoyl-CoA), EC 1.1.1.35
   3-Oxododecanoyl-CoA + H+ + NADH <-> (S)-3-Hydroxydodecanoyl-CoA + NAD+  (cytosol)
   Genes: ((WP_019183457.1 or WP_019183091.1 or BN96_RS03010 or BN96_RS05505 or BN96_RS03605) and BN96_RS16225) or (BN96_RS03010 or BN96_RS05505 or BN96_RS03605 or WP_019183091.1 or WP_019183457.1)

87. 3-hydroxyacyl-CoA dehydratase (3-hydroxydodecanoyl-CoA), EC 4.2.1.17
   (S)-3-Hydroxydodecanoyl-CoA <-> trans-Dodec-2-enoyl-CoA + H2O  (cytosol)
   Genes: WP_019185506.1 or BN96_RS11095 or BN96_RS03605 or BN96_RS05505 or WP_019185885.1 or WP_019182967.1 or WP_019184522.1 or WP_019182942.1 or WP_019185507.1

88. 3-hydroxyacyl-CoA dehydrogenase (3-oxotetradecanoyl-CoA), EC 1.1.1.35
   3-Oxotetradecanoyl-CoA + H+ + NADH <-> (S)-3-Hydroxytetradecanoyl-CoA + NAD+  (cytosol)
   Genes: ((BN96_RS03010 or BN96_RS03605 or BN96_RS05505 or WP_019183091.1 or WP_019183457.1) and BN96_RS16225) or (WP_019183091.1 or WP_019183457.1 or BN96_RS03010 or BN96_RS05505 or BN96_RS03605)

89. 3-hydroxyacyl-CoA dehydratase (3-hydroxytetradecanoyl-CoA), EC 4.2.1.17
   (S)-3-Hydroxytetradecanoyl-CoA <-> H2O + trans-Tetradec-2-enoyl-CoA  (cytosol)
   Genes: WP_019184522.1 or WP_019182967.1 or WP_019182942.1 or WP_019185507.1 or WP_019185506.1 or WP_019185885.1 or BN96_RS11095 or BN96_RS03605 or BN96_RS05505

90. 3-hydroxyacyl-CoA dehydrogenase (3-oxohexadecanoyl-CoA), EC 1.1.1.35
   3-oxopalmitoyl-CoA(4-) + H+ + NADH <-> (S)-3-Hydroxyhexadecanoyl-CoA + NAD+  (cytosol)
   Genes: ((BN96_RS03605 or BN96_RS05505 or BN96_RS03010 or WP_019183457.1 or WP_019183091.1) and BN96_RS16225) or (WP_019183091.1 or WP_019183457.1 or BN96_RS03010 or BN96_RS03605 or BN96_RS05505)

91. 3-hydroxyacyl-CoA dehydratase (3-hydroxyhexadecanoyl-CoA), EC 4.2.1.17
   (S)-3-Hydroxyhexadecanoyl-CoA <-> H2O + trans-Hexadec-2-enoyl-CoA  (cytosol)
   Genes: BN96_RS03605 or BN96_RS11095 or BN96_RS05505 or WP_019185885.1 or WP_019185506.1 or WP_019182967.1 or WP_019184522.1 or WP_019182942.1 or WP_019185507.1

92. 3-hydroxyadipyl-CoA dehydrogenase (NADH), EC 1.1.1.35
   (3S)-3-Hydroxyadipyl-CoA + NAD+ -> H+ + NADH + 3-Oxoadipyl-CoA  (cytosol)
   Genes: ((BN96_RS03605 or BN96_RS05505 or BN96_RS03010 or WP_019183457.1 or WP_019183091.1) and BN96_RS16225) or (WP_019183457.1 or WP_019183091.1 or BN96_RS03605 or BN96_RS05505 or BN96_RS03010)

93. beta-ketoacyl-ACP synthase, EC 2.3.1.41
   Acetyl-ACP + H+ + Malonyl-[acyl-carrier protein] -> acyl carrier protein + Acetoacetyl-ACP + CO2  (cytosol)
   Genes: ((BN96_RS09430 or BN96_RS15435) and BN96_RS15410) or BN96_RS17570

94. 3-oxoacyl-[acyl-carrier-protein] reductase (n-C4:0), EC 1.1.1.100
   Acetoacetyl-ACP + H+ + NADPH <-> (3R)-3-Hydroxyacyl-[acyl-carrier protein] + NADP+  (cytosol)
   Genes: BN96_RS15425 or BN96_RS06515 or BN96_RS14790

95. 3-hydroxyacyl-[acyl-carrier-protein] dehydratase (n-C4:0), EC 4.2.1.59
   (3R)-3-Hydroxyacyl-[acyl-carrier protein] -> But-2-enoyl-[acyl-carrier protein] + H2O  (cytosol)

96. enoyl-[acyl-carrier-protein] reductase (NADH) (n-C4:0), EC 1.3.1.9
   But-2-enoyl-[acyl-carrier protein] + H+ + NADH -> Butyryl-ACP (n-C4:0ACP) + NAD+  (cytosol)

97. 3-oxoacyl-[acyl-carrier-protein] synthase (n-C6:0), EC 2.3.1.41
   Butyryl-ACP (n-C4:0ACP) + H+ + Malonyl-[acyl-carrier protein] -> 3-Oxohexanoyl-[acyl-carrier protein] + acyl carrier protein + CO2  (cytosol)
   Genes: ((BN96_RS15435 or BN96_RS09430) and BN96_RS15410) or BN96_RS17570

98. 3-oxoacyl-[acyl-carrier-protein] reductase (n-C6:0), EC 1.1.1.100
   3-Oxohexanoyl-[acyl-carrier protein] + H+ + NADPH <-> (R)-3-Hydroxyhexanoyl-[acyl-carrier protein] + NADP+  (cytosol)
   Genes: BN96_RS15425 or BN96_RS14790 or BN96_RS06515

99. 3-hydroxyacyl-[acyl-carrier-protein] dehydratase (n-C6:0), EC 4.2.1.59
   (R)-3-Hydroxyhexanoyl-[acyl-carrier protein] -> H2O + trans-Hex-2-enoyl-[acyl-carrier protein]  (cytosol)

100. enoyl-[acyl-carrier-protein] reductase (NADH) (n-C6:0), EC 1.3.1.9
   H+ + NADH + trans-Hex-2-enoyl-[acyl-carrier protein] -> Hexanoyl-ACP (n-C6:0ACP) + NAD+  (cytosol)

101. 3-oxoacyl-[acyl-carrier-protein] synthase (n-C8:0), EC 2.3.1.41
   H+ + Hexanoyl-ACP (n-C6:0ACP) + Malonyl-[acyl-carrier protein] -> 3-Oxooctanoyl-[acyl-carrier protein] + acyl carrier protein + CO2  (cytosol)
   Genes: (BN96_RS15410 and (BN96_RS15435 or BN96_RS09430)) or BN96_RS17570

102. 3-oxoacyl-[acyl-carrier-protein] reductase (n-C8:0), EC 1.1.1.100
   3-Oxooctanoyl-[acyl-carrier protein] + H+ + NADPH <-> (R)-3-Hydroxyoctanoyl-[acyl-carrier protein] + NADP+  (cytosol)
   Genes: BN96_RS14790 or BN96_RS06515 or BN96_RS15425

103. 3-hydroxyacyl-[acyl-carrier-protein] dehydratase (n-C8:0), EC 4.2.1.59
   (R)-3-Hydroxyoctanoyl-[acyl-carrier protein] -> H2O + trans-Oct-2-enoyl-[acyl-carrier protein]  (cytosol)

104. enoyl-[acyl-carrier-protein] reductase (NADH) (n-C8:0), EC 1.3.1.9
   H+ + NADH + trans-Oct-2-enoyl-[acyl-carrier protein] -> NAD+ + Octanoyl-ACP (n-C8:0ACP)  (cytosol)

105. 3-oxoacyl-[acyl-carrier-protein] synthase (n-C10:0), EC 2.3.1.41
   H+ + Malonyl-[acyl-carrier protein] + Octanoyl-ACP (n-C8:0ACP) -> 3-Oxodecanoyl-[acyl-carrier protein] + acyl carrier protein + CO2  (cytosol)
   Genes: ((BN96_RS15435 or BN96_RS09430) and BN96_RS15410) or BN96_RS17570

106. 3-oxoacyl-[acyl-carrier-protein] reductase (n-C10:0), EC 1.1.1.100
   3-Oxodecanoyl-[acyl-carrier protein] + H+ + NADPH <-> (R)-3-Hydroxydecanoyl-[acyl-carrier protein] + NADP+  (cytosol)
   Genes: BN96_RS14790 or BN96_RS06515 or BN96_RS15425

107. 3-hydroxyacyl-[acyl-carrier-protein] dehydratase (n-C10:0), EC 4.2.1.59
   (R)-3-Hydroxydecanoyl-[acyl-carrier protein] -> H2O + trans-Dec-2-enoyl-[acyl-carrier protein]  (cytosol)

108. enoyl-[acyl-carrier-protein] reductase (NADH) (n-C10:0), EC 1.3.1.9
   H+ + NADH + trans-Dec-2-enoyl-[acyl-carrier protein] -> Decanoyl-ACP (n-C10:0ACP) + NAD+  (cytosol)

109. 3-oxoacyl-[acyl-carrier-protein] synthase (n-C12:0), EC 2.3.1.41
   Decanoyl-ACP (n-C10:0ACP) + H+ + Malonyl-[acyl-carrier protein] -> 3-Oxododecanoyl-[acyl-carrier protein] + acyl carrier protein + CO2  (cytosol)
   Genes: (BN96_RS15410 and (BN96_RS09430 or BN96_RS15435)) or BN96_RS17570

110. 3-oxoacyl-[acyl-carrier-protein] reductase (n-C12:0), EC 1.1.1.100
   3-Oxododecanoyl-[acyl-carrier protein] + H+ + NADPH <-> (R)-3-Hydroxydodecanoyl-[acyl-carrier protein] + NADP+  (cytosol)
   Genes: BN96_RS15425 or BN96_RS14790 or BN96_RS06515

111. 3-hydroxyacyl-[acyl-carrier-protein] dehydratase (n-C12:0), EC 4.2.1.59
   (R)-3-Hydroxydodecanoyl-[acyl-carrier protein] -> H2O + trans-Dodec-2-enoyl-[acyl-carrier protein]  (cytosol)

112. enoyl-[acyl-carrier-protein] reductase (NADH) (n-C12:0), EC 1.3.1.9
   H+ + NADH + trans-Dodec-2-enoyl-[acyl-carrier protein] -> Dodecanoyl-ACP (n-C12:0ACP) + NAD+  (cytosol)

113. 3-oxoacyl-[acyl-carrier-protein] synthase (n-C14:0), EC 2.3.1.41
   Dodecanoyl-ACP (n-C12:0ACP) + H+ + Malonyl-[acyl-carrier protein] -> 3-Oxotetradecanoyl-[acyl-carrier protein] + acyl carrier protein + CO2  (cytosol)
   Genes: ((BN96_RS09430 or BN96_RS15435) and BN96_RS15410) or BN96_RS17570

114. 3-oxoacyl-[acyl-carrier-protein] reductase (n-C14:0), EC 1.1.1.100
   3-Oxotetradecanoyl-[acyl-carrier protein] + H+ + NADPH <-> (R)-3-Hydroxytetradecanoyl-[acyl-carrier protein] + NADP+  (cytosol)
   Genes: BN96_RS14790 or BN96_RS06515 or BN96_RS15425

115. Palmitoyl Coenzyme A Hydrolase
   arachidyl coenzyme A + H2O <-> arachidate + CoA + H+  (cytosol)
   Genes: BN96_RS11085

116. Palmitoyl Coenzyme A Hydrolase
   docosanoylcoa + H2O <-> CoA + Behenic acid + H+  (cytosol)
   Genes: WP_019183749.1 or BN96_RS07015

117. Palmitoyl Coenzyme A Hydrolase, EC 3.1.2.2
   H2O + tetracosanoyl-CoA (n-C24:0CoA) <-> CoA + H+ + lignocerate  (cytosol)
   Genes: WP_019183749.1 or BN96_RS07015

118. RE3237
   H2O + nervonyl coenzyme A <-> CoA + H+ + nervonate  (cytosol)
   Genes: BN96_RS07015 or WP_019183749.1

119. RE3238
   11-cis-eicosenoyl-CoA + H2O <-> Eicosenoic acid + CoA + H+  (cytosol)
   Genes: BN96_RS07015 or WP_019183749.1

120. RE3239
   cis-13-docosenoyl-CoA + H2O <-> CoA + docosenoic acid (C22:1) + H+  (cytosol)
   Genes: BN96_RS07015 or WP_019183749.1

Genes: BN96_RS14790, BN96_RS06515, BN96_RS15425, BN96_RS15435, BN96_RS09430, BN96_RS15410, BN96_RS17570, WP_019185506.1, BN96_RS03605, BN96_RS11095, BN96_RS05505, WP_019185885.1, WP_019182942.1, WP_019185507.1, WP_019182967.1, WP_019184522.1, BN96_RS16225, BN96_RS02860, WP_019182941.1, BN96_RS03010, WP_019183091.1, WP_019183457.1, WP_019182971.1, BN96_RS11085, WP_019183749.1, BN96_RS07015

Subsystem: Fatty acid synthesis